Lactobacillus acidophilus 30SC (Tjmoutinho/Lactobacillus): Geraniol degradation
Organism: Lactobacillus acidophilus 30SC
3 reactions and 1 gene.
The model file names no subsystems; reactions are grouped by the subsystem or pathway that their identifiers have in BiGG, VMH, KEGG or MetaCyc, so a group may be only a fragment of its pathway.

- H2O + NAD + Geranial <-> NADH + 2 H+ + Geranic acid in the cytosol. rxn07875 (EC 1.2.1.-, 1.2.1.86), encoded by 891391_._3_._peg_._851.
- H2O + NAD + (R)-(+)-Citronellal <-> NADH + 2 H+ + Citronellate in the cytosol. rxn07876 (EC 1.2.1.-), encoded by 891391_._3_._peg_._851.
- H2O + NAD + (S)-(-)-Citronellal <-> NADH + 2 H+ + Citronellate in the cytosol. rxn07885 (EC 1.2.1.-), encoded by 891391_._3_._peg_._851.